Lipopolysaccharide biosynthesis in Bacteroides fragilis YCH46
Subsystem of 295405.11 (emmamglass/PATHGENN), a genome-scale metabolic model of Bacteroides fragilis YCH46. It holds 14 reactions and 17 genes.
The model file names no subsystems; reactions are grouped by the subsystem or pathway that their identifiers have in BiGG, VMH, KEGG or MetaCyc, so a group may be only a fragment of its pathway.
Identifiers like bfr:BF0482 are KEGG genes, often of other species, which seem to stand in for this genome's matching genes.

- UDP-2,3-bis(3-hydroxytetradecanoyl)glucosamine + H2O -> Lipid X + 2 H+ + UMP in the cytosol. Udp-2,3-Diacylglucosamine Pyrophosphatase (EC 3.6.1.54), encoded by bfr:BF0482 or cch:Cag_0210.
- UDP-2,3-bis(3-hydroxytetradecanoyl)glucosamine + Lipid X <-> Lipid A disaccharide + UDP in the cytosol. Udp-2,3-Bis(3-Hydroxytetradecanoyl)Glucosamine:2,3-Bis-(3-Hydroxytetradecanoyl)-Alpha-D-Glucosaminyl-1-Phosphate 2,3-Bis(3-Hydroxytetradecanoyl)-Glucosaminyltransferase (EC 2.4.1.182), encoded by bfr:BF0771 or bacc:BRDCF_p905.
- Lipid A disaccharide + ATP <-> Lipid IV(A) + ADP + H+ in the cytosol. Lipid-A 4'-Kinase (EC 2.7.1.130), encoded by bfr:BF3452.
- CMP-KDO + Lipid IV(A) <-> KDO-lipid IV(A) + CMP + H+ in the cytosol. Cmp-3-Deoxy-D-Manno-Oct-2-Ulosonate:Lipid Iva 3-Deoxy-D-Manno-Oct-2-Ulosonate Transferase (EC 2.4.99.12), encoded by bfr:BF4205.
- KDO-lipid IV(A) + CMP-KDO <-> kdo2-lipid iva + CMP + H+ in the cytosol. Cmp-3-Deoxy-D-Manno-Oct-2-Ulosonate:(Kdo)-Lipid Iva 3-Deoxy-D-Manno-Oct-2-Ulosonate Transferase (EC 2.4.99.13), encoded by bfr:BF4205.
- kdo2-lipid iva + Dodecanoyl-ACP <-> Lauroyl-KDO2-lipid IV(A) + ACP in the cytosol. LAUROYLACYLTRAN-RXN (EC 2.3.1.-, 2.3.1.241), encoded by bfr:BF3855.
- kdo2-lipid a + ACP <-> Lauroyl-KDO2-lipid IV(A) + Myristoyl-ACP in the cytosol. Endotoxin Synthesis (myristoyl transferase) (EC 2.3.1.-), encoded by btrh:F543_17070.
- HMA + UDP-N-acetylglucosamine + H+ <-> UDP-3-O-(beta-hydroxymyristoyl)-N-acetylglucosamine + ACP in the cytosol. (R)-3-Hydroxytetradecanoly-[Acyl-Carrier-Protein]:Udp-N-Acetyl-Glucosamine 3-O-(3-Hydroxytetradecanoyl)Transferase (EC 2.3.1.129), encoded by bfr:BF0905 or bfr:BF0188.
- H2O + UDP-3-O-(beta-hydroxymyristoyl)-N-acetylglucosamine <-> UDP-3-O-(beta-hydroxymyristoyl)-D-glucosamine + Acetate in the cytosol. LpxC deacetylase (EC 3.5.1.108), encoded by bfr:BF0906.
- UDP-2,3-bis(3-hydroxytetradecanoyl)glucosamine + ACP <-> UDP-3-O-(beta-hydroxymyristoyl)-D-glucosamine + HMA in the cytosol. (3R)-3-Hydroxymyristoyl-[Acyl-Carrier Protein]:Udp-3-O-[(3R)-3-Hydroxymyristoyl]-Alpha-D-Glucosamine N-Acetyltransferase (EC 2.3.1.191), encoded by bfr:BF0907.
- ATP + KDO-lipid IV(A) <-> 4-O-Phospho-alpha-Kdo-(2->6)-lipid IVA + ADP + H+ in the cytosol. Atp:(Kdo)-Lipid Iva 3-Deoxy-Alpha-D-Manno-Oct-2-Ulopyranose 4-Phosphotransferase (EC 2.7.1.166), encoded by pca:Pcar_1269.
- H2O + Phosphoenolpyruvate + D-Arabinose5-phosphate -> Phosphate + 3-Deoxy-D-manno-octulosonate8-phosphate in the cytosol. 2-Dehydro-3-deoxy-D-octonate-8-phosphate (EC 2.5.1.55, 4.1.2.16), encoded by bfr:BF1019.
- 3-Deoxy-D-manno-octulosonate8-phosphate + H2O -> Phosphate + KDO in the cytosol. 3-Deoxy-Manno-Octulosonate-8-Phosphatase (EC 3.1.3.45), encoded by bfr:BF3282.
- KDO + CTP -> CMP-KDO + PPi + H+ in the cytosol. CTP:3-deoxy-D-manno-octulosonate cytidylyltransferase (EC 2.7.7.38), encoded by bfr:BF2223 or lyj:FKV23_08795.

Genes: bfr:BF3452, bfr:BF0905, bfr:BF0188, bfr:BF2223, lyj:FKV23_08795, bfr:BF4205, bfr:BF3282, bfr:BF0906, bfr:BF0482, cch:Cag_0210, bfr:BF0771, bacc:BRDCF_p905, btrh:F543_17070, bfr:BF0907, bfr:BF3855, pca:Pcar_1269, bfr:BF1019